Thiamine metabolism in Pseudomonas aeruginosa
Subsystem of Pseudomonas_aeruginosa_M1608_SEED_model (liaochen1988/Source_code_for_Pseudomonas_Metabolomics_Paper), a genome-scale metabolic model of Pseudomonas aeruginosa. It holds 6 reactions and 5 genes.
The model file names no subsystems; reactions are grouped by the subsystem or pathway that their identifiers have in BiGG, VMH, KEGG or MetaCyc, so a group may be only a fragment of its pathway.

- ATP + Toxopyrimidine <=> ADP + H+ + 4-Amino-5-phosphomethyl-2-methylpyrimidine in the cytosol_0. ATP:4-amino-5-hydroxymethyl-2-methylpyrimidine 5-phosphotransferase (EC 2.7.1.49), encoded by fig|287.6622.peg.5031.
- ATP + H+ + 4-Amino-5-phosphomethyl-2-methylpyrimidine <=> ADP + 4-Amino-2-methyl-5-diphosphomethylpyrimidine in the cytosol_0. ATP:4-amino-2-methyl-5-phosphomethylpyrimidine phosphotransferase (EC 2.7.4.7), encoded by fig|287.6622.peg.5031.
- 4-Methyl-5--2-phosphoethyl-thiazole + 4-Amino-2-methyl-5-diphosphomethylpyrimidine <=> PPi + Thiamine phosphate in the cytosol_0. 2 methyl 4 amino 5 hydroxymethylpyrimidine diphosphate 4 methyl 5 2 phosphoethyl thiazole 2 methyl 4 aminopyridine 5 methenyltransferase (EC 2.5.1.3), encoded by fig|287.6622.peg.5032.
- ATP + H+ + Thiamine phosphate <=> ADP + TPP in the cytosol_0. ATP:thiamin-phosphate phosphotransferase (EC 2.7.4.16), encoded by fig|287.6622.peg.1004.
- Glycine => 3 H+ + Iminoglycine in the cytosol_0. glycine oxidase (EC 1.4.3.19), encoded by fig|287.6622.peg.1156.
- Pyruvate + H+ + Glyceraldehyde3-phosphate => CO2 + 1-deoxy-D-xylulose5-phosphate in the cytosol_0. 1-Deoxy-D-xylulose-5-phosphate pyruvate-lyase (carboxylating) (EC 2.2.1.7), encoded by fig|287.6622.peg.1011.

Genes: fig|287.6622.peg.5032, fig|287.6622.peg.5031, fig|287.6622.peg.1156, fig|287.6622.peg.1011, fig|287.6622.peg.1004